Zeatin biosynthesis in Klebsiella pneumoniae subsp pneumoniae KpQ3
Subsystem of AGORA2 Klebsiella pneumoniae subsp pneumoniae KpQ3, a genome-scale metabolic model of Klebsiella pneumoniae subsp pneumoniae KpQ3, version 2.01. It holds 3 reactions and 4 genes.
Reactions are grouped by the subsystem they have in other AGORA2 strains.

reaction | equation | compartment | EC | gene rule | PMID
2IPDPIPT: 2-Isopentenyl-diphosphate:ATP delta2-isopentenyltransferase | ATP + Dimethylallyl diphosphate + H+ <=> Isopentenyladenosine-5-triphosphate + Diphosphate | cytoplasm | - | WP_002918371.1 or B819_RS20680 | -
ASAL: O-Acetyl-L-serine acetate-lyase (adding N6-substituted adenine) | O-Acetyl-L-serine + trans-Zeatin <=> Acetate + H+ + Lupinate | cytoplasm | - | WP_002895086.1 or WP_004180369.1 | -
IPDPIPT: 2-Isopentenyl-diphosphate:ADP delta2-isopentenyltransferase | ADP + Dimethylallyl diphosphate + H+ <=> Isopnetenyladenosine-5-diphosphate + Diphosphate | cytoplasm | - | WP_002918371.1 or B819_RS20680 | -